374_genome (pavan-kumar-s/community_modelling): C4 photosynthetic carbon assimilation cycle, PEPCK type
Organism: an organism or community that the file does not name
11 reactions and 6 genes.

reaction | equation | compartment | EC | gene rule | PMID
rxn00191_c0: L-Alanine:2-oxoglutarate aminotransferase | 2-Oxoglutarate + L-Alanine <=> L-Glutamate + Pyruvate | cytosol | 2.6.1.2 | NODE_3_4538_3327 | -
rxn00151_c0: ATP:pyruvate,phosphate phosphotransferase | ATP + Phosphate + Pyruvate => 2 H+ + AMP + PPi + Phosphoenolpyruvate | cytosol | 2.7.9.1 | NODE_1_767169_769844 | -
rxn00247_c0: ATP:oxaloacetate carboxy-lyase (transphosphorylating;phosphoenolpyruvate-forming) | ATP + Oxaloacetate <=> ADP + CO2 + Phosphoenolpyruvate | cytosol | 4.1.1.49 | NODE_1_631026_632552 | -
rxn00251_c0: phosphate:oxaloacetate carboxy-lyase (adding phosphate;phosphoenolpyruvate-forming) | H2O + CO2 + Phosphoenolpyruvate => H+ + Phosphate + Oxaloacetate | cytosol | 4.1.1.31 | NODE_3_215955_213529 | -
rxn00260_c0: L-Aspartate:2-oxoglutarate aminotransferase | 2-Oxoglutarate + L-Aspartate <=> L-Glutamate + Oxaloacetate | cytosol | 2.6.1.1 | NODE_1_327083_328207 | -
rxn00493_c0: L-Phenylalanine:2-oxoglutarate aminotransferase | 2-Oxoglutarate + L-Phenylalanine <=> L-Glutamate + Phenylpyruvate | cytosol | 2.6.1.57 | NODE_1_327083_328207 or NODE_2_317355_316198 | -
rxn00527_c0: L-Tyrosine:2-oxoglutarate aminotransferase | 2-Oxoglutarate + L-Tyrosine <=> L-Glutamate + p-hydroxyphenylpyruvate | cytosol | 2.6.1.57 | NODE_1_327083_328207 or NODE_2_317355_316198 | -
rxn00647_c0: L-Cysteine:2-oxoglutarate aminotransferase | 2-Oxoglutarate + L-Cysteine <=> L-Glutamate + Mercaptopyruvate | cytosol | 2.6.1.1 | NODE_1_327083_328207 | -
rxn01757_c0: L-Cysteate:2-oxoglutarate aminotransferase | 2-Oxoglutarate + L-Cysteate <=> L-Glutamate + 3-Sulfopyruvate | cytosol | 2.6.1.1 | NODE_1_327083_328207 | -
rxn01906_c0: 3-Sulfino-L-alanine:2-oxoglutarate aminotransferase | 2-Oxoglutarate + 3-Sulfinoalanine <=> L-Glutamate + 3-Sulfinopyruvate | cytosol | 2.6.1.1 | NODE_1_327083_328207 | -
rxn15507_c0: L-erythro-4-Hydroxyglutamate:2-oxoglutarate aminotransferase | 2-Oxoglutarate + (2S,4R)-2-amino-4-hydroxypentanedioate <=> L-Glutamate + (2R)-2-hydroxy-4-oxopentanedioate | cytosol | 2.6.1.1 | NODE_1_327083_328207 | -

Genes: NODE_1_767169_769844, NODE_3_4538_3327, NODE_1_631026_632552, NODE_3_215955_213529, NODE_1_327083_328207, NODE_2_317355_316198